Metabolic pathways - Bradyrhizobium brasilense CB627 (part 8 of 10)
KEGG pathway bbra01100
Organism: Bradyrhizobium brasilense CB627 (Prokaryotes > Bacteria > Alphaproteobacteria > Bradyrhizobium)
Genes are placed on KEGG's reference pathway by orthology. The organism may not use every step.

## Further reactions
Folate <=> Tetrahydrofolate. Tetrahydrofolate + 2 NADP+ <=> Folate + 2 NADPH + 2 H+ (R00940, EC 1.5.1.3). Catalysed by dihydrofolate reductase: QA636_13615.
Dihydrofolate <=> Folate. Dihydrofolate + NADP+ <=> Folate + NADPH + H+ (R02236, EC 1.5.1.3). Catalysed by dihydrofolate reductase: QA636_13615.
L-Methionine <=> Methanethiol. O-Acetyl-L-homoserine + Methanethiol <=> L-Methionine + Acetate (R00651, EC 2.5.1.49). Catalysed by O-acetylhomoserine (thiol)-lyase: QA636_08635, QA636_21185, QA636_31660, QA636_33350.
Methanethiol <=> Hydrogen sulfide. Methanethiol + Oxygen + H2O <=> Hydrogen sulfide + Formaldehyde + Hydrogen peroxide (R01851, EC 1.8.3.4). Catalysed by methanethiol oxidase: QA636_31595.
Thiosulfate <=> Sulfite. Thiosulfate + Cyanide ion <=> Sulfite + Thiocyanate (R01931, EC 2.8.1.1). Catalysed by thiosulfate/3-mercaptopyruvate sulfurtransferase: sseA, QA636_17335, QA636_42035.
Sulfite <=> Sulfate. Sulfite + H2O + 2 Ferricytochrome c <=> Sulfate + 2 Ferrocytochrome c + 2 H+ (R00528, EC 1.8.2.1). Catalysed by sulfite dehydrogenase (cytochrome) subunit B: QA636_10595; sulfite dehydrogenase (cytochrome) subunit A: QA636_10600.
AMP <=> Adenine. AMP + H2O <=> Adenine + D-Ribose 5-phosphate (R00182, EC 3.2.2.4). Catalysed by AMP nucleosidase: QA636_17840.
Adenosine <=> Adenine. Adenosine + Orthophosphate <=> Adenine + alpha-D-Ribose 1-phosphate (R01561, EC 2.4.2.1). Catalysed by purine-nucleoside/S-methyl-5'-thioadenosine phosphorylase / adenosine deaminase: pgeF.
AMP <=> Adenine. AMP + Diphosphate <=> Adenine + 5-Phospho-alpha-D-ribose 1-diphosphate (R00190, EC 2.4.2.7). Catalysed by adenine phosphoribosyltransferase: QA636_09580.
ATP <=> AMP. ATP + H2O <=> AMP + Diphosphate (R00087, EC 3.6.1.9). Catalysed by nucleoside triphosphate diphosphatase: mazG.
ATP <=> 3',5'-Cyclic AMP. ATP <=> 3',5'-Cyclic AMP + Diphosphate (R00089, EC 4.6.1.1). Catalysed by adenylate cyclase: QA636_06260, QA636_10610, QA636_11235, QA636_13690, QA636_17790, QA636_18800, QA636_20715, QA636_22755, QA636_23275, QA636_25710, QA636_27740, QA636_32335, QA636_36660, QA636_40820.
3',5'-Cyclic AMP <=> AMP. 3',5'-Cyclic AMP + H2O <=> AMP (R00191, EC 3.1.4.53). Catalysed by 3',5'-cyclic-AMP phosphodiesterase: QA636_15130, QA636_34280.
dATP <=> dADP. dATP + Pyruvate <=> dADP + Phosphoenolpyruvate (R01138, EC 2.7.1.40). Catalysed by pyruvate kinase: pyk.
dADP <=> dAMP. ATP + dAMP <=> ADP + dADP (R01547, EC 2.7.4.3). Catalysed by adenylate kinase: QA636_19385, QA636_38855.
dAMP <=> Deoxyadenosine. dAMP + H2O <=> Deoxyadenosine + Orthophosphate (R02088, EC 3.1.3.5, 3.1.3.89). Catalysed by 5'-nucleotidase: QA636_32275; 5'/3'-nucleotidase: surE; 5'-nucleotidase: QA636_12855.
Methanesulfonic acid <=> Sulfite. Methanesulfonic acid + Reduced FMN + Oxygen <=> FMN + Sulfite + H2O + Formaldehyde (R10206, EC 1.14.14.34, 1.14.14.5). Catalysed by FMN reductase: QA636_34805; alkanesulfonate monooxygenase: ssuD (QA636_07110), QA636_08585, QA636_31850, QA636_42350.
L-Methionine <=> Methanethiol. L-Methionine + H2O <=> Methanethiol + Ammonia + 2-Oxobutanoate (R00654, EC 4.4.1.11). Catalysed by methionine-gamma-lyase: QA636_24390.
Cob(II)yrinate a,c diamide <=> Cob(I)yrinate a,c diamide. 2 Cob(II)yrinate a,c diamide + Reduced FMN <=> 2 Cob(I)yrinate a,c diamide + FMN + 2 H+ (R05218, EC 1.16.8.-). Catalysed by cob(II)yrinic acid a,c-diamide reductase: QA636_03865, QA636_11780, QA636_21290.
Cob(I)yrinate a,c diamide <=> Adenosyl cobyrinate a,c diamide. Cob(I)yrinate a,c diamide + ATP <=> Adenosyl cobyrinate a,c diamide + Triphosphate (R05220, EC 2.5.1.17). Catalysed by cob(I)alamin adenosyltransferase: QA636_05655; cob(I)alamin adenosyltransferase: cobO.
1-(5'-Phosphoribosyl)-5-amino-4-imidazolecarboxamide <=> 5-Amino-4-imidazolecarboxyamide. 1-(5'-Phosphoribosyl)-5-amino-4-imidazolecarboxamide + Diphosphate <=> 5-Amino-4-imidazolecarboxyamide + 5-Phospho-alpha-D-ribose 1-diphosphate (R04378, EC 2.4.2.7). Catalysed by adenine phosphoribosyltransferase: QA636_09580.
Hypoxanthine <=> Adenine. Adenine + H2O <=> Hypoxanthine + Ammonia (R01244, EC 3.5.4.2). Catalysed by adenine deaminase: QA636_25580.
Dimethylallyl diphosphate <=> tRNA containing 6-isopentenyladenosine. Dimethylallyl diphosphate + tRNA adenine <=> Diphosphate + tRNA containing 6-isopentenyladenosine (R01122, EC 2.5.1.75). Catalysed by tRNA dimethylallyltransferase: miaA (QA636_13645).
3-Methyl-2-oxobutanoic acid <=> [Dihydrolipoyllysine-residue (2-methylpropanoyl)transferase] S-(2-methylpropanoyl)dihydrolipoyllysine. 3-Methyl-2-oxobutanoic acid + Enzyme N6-(lipoyl)lysine <=> [Dihydrolipoyllysine-residue (2-methylpropanoyl)transferase] S-(2-methylpropanoyl)dihydrolipoyllysine + CO2 (R01701, EC 1.2.4.4). Catalysed by 2-oxoisovalerate dehydrogenase E1 component subunit alpha: pdhA; 2-oxoisovalerate dehydrogenase E1 component subunit beta: QA636_17975.
2-Oxobutanoate <=> 2-(alpha-Hydroxypropyl)thiamine diphosphate. 2-Oxobutanoate + Thiamin diphosphate <=> 2-(alpha-Hydroxypropyl)thiamine diphosphate + CO2 (R10996, EC 1.2.4.4). Catalysed by 2-oxoisovalerate dehydrogenase E1 component subunit alpha: pdhA; 2-oxoisovalerate dehydrogenase E1 component subunit beta: QA636_17975.
2-(alpha-Hydroxypropyl)thiamine diphosphate <=> Enzyme N6-(S-propyldihydrolipoyl)lysine. 2-(alpha-Hydroxypropyl)thiamine diphosphate + Enzyme N6-(lipoyl)lysine <=> Enzyme N6-(S-propyldihydrolipoyl)lysine + Thiamin diphosphate (R10997, EC 1.2.4.4). Catalysed by 2-oxoisovalerate dehydrogenase E1 component subunit alpha: pdhA; 2-oxoisovalerate dehydrogenase E1 component subunit beta: QA636_17975.
(S)-3-Methyl-2-oxopentanoic acid <=> [Dihydrolipoyllysine-residue (2-methylpropanoyl)transferase] S-(2-methylbutanoyl)dihydrolipoyllysine. (S)-3-Methyl-2-oxopentanoic acid + Enzyme N6-(lipoyl)lysine <=> [Dihydrolipoyllysine-residue (2-methylpropanoyl)transferase] S-(2-methylbutanoyl)dihydrolipoyllysine + CO2 (R04225, EC 1.2.4.4). Catalysed by 2-oxoisovalerate dehydrogenase E1 component subunit alpha: pdhA; 2-oxoisovalerate dehydrogenase E1 component subunit beta: QA636_17975.
(S)-2-Methylbutanoyl-CoA <=> [Dihydrolipoyllysine-residue (2-methylpropanoyl)transferase] S-(2-methylbutanoyl)dihydrolipoyllysine. (S)-2-Methylbutanoyl-CoA + Enzyme N6-(dihydrolipoyl)lysine <=> CoA + [Dihydrolipoyllysine-residue (2-methylpropanoyl)transferase] S-(2-methylbutanoyl)dihydrolipoyllysine (R03174, EC 2.3.1.168). Catalysed by 2-oxoisovalerate dehydrogenase E2 component (dihydrolipoyl transacylase): QA636_17980.
D-Fructose <=> D-Fructose 6-phosphate. ATP + D-Fructose <=> ADP + D-Fructose 6-phosphate (R00760, EC 2.7.1.4). Catalysed by fructokinase: QA636_10335.
D-Fructose 1-phosphate <=> Glycerone phosphate. D-Fructose 1-phosphate <=> Glycerone phosphate + D-Glyceraldehyde (R02568, EC 4.1.2.13). Catalysed by fructose 1,6-bisphosphate aldolase/phosphatase: QA636_31910; fructose-bisphosphate aldolase, class I: QA636_38470; fructose-bisphosphate aldolase, class II: fba.
D-Mannose <=> D-Mannose 6-phosphate. Protein N(pi)-phospho-L-histidine + D-Mannose <=> Protein histidine + D-Mannose 6-phosphate (R02630, EC 2.7.1.191). Catalysed by mannose PTS system EIIA component: QA636_04035.
alpha-D-Glucose <=> beta-D-Glucose (R01602, EC 5.1.3.3). Catalysed by aldose 1-epimerase: QA636_09055.
beta-D-Glucose <=> beta-D-Glucose 6-phosphate. Polyphosphate + beta-D-Glucose <=> Polyphosphate + beta-D-Glucose 6-phosphate (R02187, EC 2.7.1.63). Catalysed by polyphosphate glucokinase: QA636_24400.
CTP <=> CMP. CTP + H2O <=> CMP + Diphosphate (R00515, EC 3.6.1.9, 3.6.1.-). Catalysed by nucleoside triphosphate diphosphatase: mazG; nucleoside triphosphate pyrophosphatase: QA636_01055, QA636_04735.
CMP <=> Cytidine. CMP + H2O <=> Cytidine + Orthophosphate (R00511, EC 3.1.3.5). Catalysed by 5'-nucleotidase: QA636_32275; 5'/3'-nucleotidase: surE.
Uracil <=> Cytosine. Cytosine + H2O <=> Uracil + Ammonia (R00974, EC 3.5.4.1). Catalysed by cytosine/creatinine deaminase: QA636_31785.
CDP <=> CMP. ATP + CMP <=> ADP + CDP (R00512, EC 2.7.4.25). Catalysed by CMP/dCMP kinase: cmk (QA636_00465).
dCTP <=> dUTP. dCTP + H2O <=> dUTP + Ammonia (R02325, EC 3.5.4.13). Catalysed by dCTP deaminase: QA636_40295.
dUDP <=> dUMP. ATP + dUMP <=> ADP + dUDP (R02098, EC 2.7.4.9). Catalysed by dTMP kinase: tmk.
L-Lysine <=> (3S)-3,6-Diaminohexanoate (R00461, EC 5.4.3.2). Catalysed by lysine 2,3-aminomutase: QA636_23795.
D-Lysine <=> 6-Amino-2-oxohexanoate. D-Lysine + 2-Oxo acid <=> 6-Amino-2-oxohexanoate + D-Amino acid (R02851, EC 2.6.1.21). Catalysed by D-alanine transaminase: QA636_37650.
Cadaverine <=> 5-Aminopentanal. Cadaverine + H2O + Oxygen <=> 5-Aminopentanal + Ammonia + Hydrogen peroxide (R06740, EC 1.4.3.21). Catalysed by primary-amine oxidase: QA636_28675.
L-Serine <=> Dehydroalanine. L-Serine <=> Dehydroalanine + H2O (R00590, EC 4.3.1.17). Catalysed by L-serine dehydratase: QA636_38920.
L-Serine <=> 5,10-Methylenetetrahydromethanopterin. L-Serine + 5,6,7,8-Tetrahydromethanopterin <=> 5,10-Methylenetetrahydromethanopterin + Glycine + H2O (R09099, EC 2.1.2.1). Catalysed by glycine hydroxymethyltransferase: glyA.
D-Glycerate <=> 2-Hydroxy-3-oxopropanoate. D-Glycerate + NAD+ <=> 2-Hydroxy-3-oxopropanoate + NADH + H+ (R01745, EC 1.1.1.60). Catalysed by 2-hydroxy-3-oxopropionate reductase: QA636_28270.
D-Glycerate <=> 2-Hydroxy-3-oxopropanoate. D-Glycerate + NADP+ <=> 2-Hydroxy-3-oxopropanoate + NADPH + H+ (R01747, EC 1.1.1.60). Catalysed by 2-hydroxy-3-oxopropionate reductase: QA636_28270.
N-Acetyl-D-glucosamine <=> N-Acetyl-alpha-D-glucosamine 1-phosphate. N-Acetyl-D-glucosamine + ATP <=> N-Acetyl-alpha-D-glucosamine 1-phosphate + ADP (R08968, EC 2.7.1.162, 2.7.1.-). Catalysed by N-acetylmuramate 1-kinase: tsaE.
Chitobiose <=> N-Acetyl-D-glucosamine. Chitobiose + H2O <=> 2 N-Acetyl-D-glucosamine (R00022, EC 3.2.1.52). Catalysed by beta-N-acetylhexosaminidase: QA636_02435, nagZ (QA636_23505).
Uroporphyrinogen I <=> Coproporphyrinogen I. Uroporphyrinogen I <=> Coproporphyrinogen I + 4 CO2 (R04972, EC 4.1.1.37). Catalysed by uroporphyrinogen decarboxylase: hemE.
Heme <=> Heme O. Heme + H2O + trans,trans-Farnesyl diphosphate <=> Heme O + Diphosphate (R07411, EC 2.5.1.141). Catalysed by heme o synthase: QA636_18555, QA636_39890.
Heme O <=> Heme A. Heme O + H2O + 2 Acceptor <=> Heme A + 2 Reduced acceptor (R07412, EC 1.17.99.9). Catalysed by heme a synthase: QA636_21155.
Hydroxyproline <=> L-1-Pyrroline-3-hydroxy-5-carboxylate. Hydroxyproline + NAD+ <=> L-1-Pyrroline-3-hydroxy-5-carboxylate + NADH + H+ (R03291, EC 1.5.1.2). Catalysed by pyrroline-5-carboxylate reductase: proC.
Hydroxyproline <=> L-1-Pyrroline-3-hydroxy-5-carboxylate. Hydroxyproline + NADP+ <=> L-1-Pyrroline-3-hydroxy-5-carboxylate + NADPH + H+ (R03293, EC 1.5.1.2). Catalysed by pyrroline-5-carboxylate reductase: proC.
alpha-D-Ribose 1-phosphate <=> D-Ribose 5-phosphate (R01057, EC 5.4.2.2). Catalysed by phosphoglucomutase: pgm; phosphomannomutase / phosphoglucomutase: QA636_03545.
UMP <=> UTP. UTP + H2O <=> UMP + Diphosphate (R00662, EC 3.6.1.9, 3.6.1.-). Catalysed by nucleoside triphosphate diphosphatase: mazG; nucleoside triphosphate pyrophosphatase: QA636_01055, QA636_04735.
UMP <=> Uridine. UMP + H2O <=> Uridine + Orthophosphate (R00963, EC 3.1.3.5). Catalysed by 5'-nucleotidase: QA636_32275; 5'/3'-nucleotidase: surE.
Thiamin diphosphate <=> Thiamin triphosphate. Thiamin diphosphate + ADP <=> Thiamin triphosphate + AMP (R11319, EC 2.7.4.3). Catalysed by adenylate kinase: QA636_19385, QA636_38855.
1-Phosphatidyl-D-myo-inositol <=> Inositol 1-phosphate. 1-Phosphatidyl-D-myo-inositol + H2O <=> Inositol 1-phosphate + 1,2-Diacyl-sn-glycerol (R03332, EC 3.1.4.3). Catalysed by phospholipase C: QA636_20050.
Inositol 1-phosphate <=> myo-Inositol. Inositol 1-phosphate + H2O <=> myo-Inositol + Orthophosphate (R01185, EC 3.1.3.25). Catalysed by myo-inositol-1(or 4)-monophosphatase: QA636_37220, QA636_38485.
Menaquinone <=> Menaquinol. Menaquinone + H+ + NADH <=> Menaquinol + NAD+ (R02964, EC 1.6.5.2). Catalysed by NAD(P)H dehydrogenase (quinone): QA636_32815; NAD(P)H dehydrogenase (quinone): wrbA (QA636_37515).
4-Hydroxybenzoate <=> 3,4-Dihydroxybenzoate. 4-Hydroxybenzoate + Oxygen + NADPH + H+ <=> 3,4-Dihydroxybenzoate + NADP+ + H2O (R01298, EC 1.14.13.2). Catalysed by p-hydroxybenzoate 3-monooxygenase: pobA (QA636_40480).
2-Polyprenyl-6-methoxyphenol <=> 2-Polyprenyl-6-methoxy-1,4-benzoquinone. 2-Polyprenyl-6-methoxyphenol + Oxygen <=> 2-Polyprenyl-6-methoxy-1,4-benzoquinone + H2O (R08773, EC 1.14.13.-). Catalysed by 2-octaprenyl-6-methoxyphenol hydroxylase: QA636_01255, QA636_22925.
2-Polyprenyl-6-methoxy-1,4-benzoquinone <=> 2-Polyprenyl-3-methyl-6-methoxy-1,4-benzoquinone. 2-Polyprenyl-6-methoxy-1,4-benzoquinone + S-Adenosyl-L-methionine <=> 2-Polyprenyl-3-methyl-6-methoxy-1,4-benzoquinone + S-Adenosyl-L-homocysteine (R08774). Catalysed by demethylmenaquinone methyltransferase / 2-methoxy-6-polyprenyl-1,4-benzoquinol methylase: ubiE.
Links Ubiquinol and Ubiquinone. 2 Ubiquinol + Oxygen + 4 H+ <=> 2 Ubiquinone + 2 H2O + 4 H+ (R11325, EC 7.1.1.7). Catalysed by cytochrome bd ubiquinol oxidase subunit I: QA636_03495, QA636_11540, QA636_38800; cytochrome bd ubiquinol oxidase subunit II: cydB (QA636_03490), cydB (QA636_11535), cydB (QA636_38795).
Links Ubiquinol and Ubiquinone. 2 Ubiquinol + Oxygen + 8 H+ <=> 2 Ubiquinone + 2 H2O + 8 H+ (R11335, EC 7.1.1.3). Catalysed by cytochrome o ubiquinol oxidase subunit II: cyoA (QA636_41450); cytochrome o ubiquinol oxidase subunit I: cyoB (QA636_41455).
meso-2,6-Diaminoheptanedioate <=> UDP-N-acetylmuramoyl-L-alanyl-gamma-D-glutamyl-meso-2,6-diaminopimelate. ATP + UDP-N-acetylmuramoyl-L-alanyl-D-glutamate + meso-2,6-Diaminoheptanedioate <=> ADP + Orthophosphate + UDP-N-acetylmuramoyl-L-alanyl-gamma-D-glutamyl-meso-2,6-diaminopimelate (R02788, EC 6.3.2.13). Catalysed by UDP-N-acetylmuramoyl-L-alanyl-D-glutamate--2,6-diaminopimelate ligase: QA636_13260.
UDP-N-acetylmuramoyl-L-alanyl-gamma-D-glutamyl-meso-2,6-diaminopimelate <=> UDP-N-acetylmuramoyl-L-alanyl-D-glutamyl-6-carboxy-L-lysyl-D-alanyl-D-alanine. ATP + UDP-N-acetylmuramoyl-L-alanyl-gamma-D-glutamyl-meso-2,6-diaminopimelate + D-Alanyl-D-alanine <=> ADP + Orthophosphate + UDP-N-acetylmuramoyl-L-alanyl-D-glutamyl-6-carboxy-L-lysyl-D-alanyl-D-alanine (R04617, EC 6.3.2.10). Catalysed by UDP-N-acetylmuramoyl-tripeptide--D-alanyl-D-alanine ligase: QA636_13265.
UDP-N-acetylmuramoyl-L-alanyl-D-glutamyl-6-carboxy-L-lysyl-D-alanyl-D-alanine <=> Undecaprenyl-diphospho-N-acetylmuramoyl-L-alanyl-D-glutamyl-meso-2,6-diaminopimeloyl-D-alanyl-D-alanine. UDP-N-acetylmuramoyl-L-alanyl-D-glutamyl-6-carboxy-L-lysyl-D-alanyl-D-alanine + di-trans,poly-cis-Undecaprenyl phosphate <=> UMP + Undecaprenyl-diphospho-N-acetylmuramoyl-L-alanyl-D-glutamyl-meso-2,6-diaminopimeloyl-D-alanyl-D-alanine (R05630, EC 2.7.8.13). Catalysed by phospho-N-acetylmuramoyl-pentapeptide-transferase: mraY (QA636_13270).
Undecaprenyl-diphospho-N-acetylmuramoyl-L-alanyl-D-glutamyl-meso-2,6-diaminopimeloyl-D-alanyl-D-alanine <=> Undecaprenyl-diphospho-N-acetylmuramoyl-(N-acetylglucosamine)-L-alanyl-D-glutamyl-meso-2,6-diaminopimeloyl-D-alanyl-D-alanine. Undecaprenyl-diphospho-N-acetylmuramoyl-L-alanyl-D-glutamyl-meso-2,6-diaminopimeloyl-D-alanyl-D-alanine + UDP-N-acetyl-alpha-D-glucosamine <=> Undecaprenyl-diphospho-N-acetylmuramoyl-(N-acetylglucosamine)-L-alanyl-D-glutamyl-meso-2,6-diaminopimeloyl-D-alanyl-D-alanine + UDP (R05032, EC 2.4.1.227). Catalysed by UDP-N-acetylglucosamine--N-acetylmuramyl-(pentapeptide) pyrophosphoryl-undecaprenol N-acetylglucosamine transferase: murG (QA636_13285).
UDP-glucose <=> D-Glucose 1-phosphate. UDP-glucose + H2O <=> UMP + D-Glucose 1-phosphate (R00287, EC 3.6.1.9). Catalysed by nucleoside triphosphate diphosphatase: mazG.
Sucrose <=> D-Glucose + D-Fructose. Sucrose + H2O <=> D-Fructose + D-Glucose (R00801, EC 3.2.1.20). Catalysed by alpha-glucosidase: QA636_42285.
UDP-glucose <=> alpha,alpha'-Trehalose 6-phosphate. UDP-glucose + alpha-D-Glucose 6-phosphate <=> UDP + alpha,alpha'-Trehalose 6-phosphate (R02737, EC 2.4.1.15). Catalysed by trehalose 6-phosphate synthase: QA636_02780, QA636_34160.
alpha,alpha'-Trehalose 6-phosphate <=> alpha,alpha-Trehalose. alpha,alpha'-Trehalose 6-phosphate + H2O <=> alpha,alpha-Trehalose + Orthophosphate (R02778, EC 3.1.3.12). Catalysed by trehalose 6-phosphate phosphatase: otsB (QA636_02775).
Cellobiose <=> D-Glucose. Cellobiose + H2O <=> 2 D-Glucose (R00306, EC 3.2.1.21). Catalysed by beta-glucosidase: QA636_10460.
Cellulose <=> Cellodextrin. Cellulose + H2O <=> Cellulose + Cellodextrin (R11307, EC 3.2.1.4). Catalysed by endoglucanase: QA636_10215, QA636_37530.
Cellodextrin <=> Cellobiose. Cellodextrin + (n-2) H2O <=> (n-2) D-Glucose + Cellobiose (R02887, EC 3.2.1.21). Catalysed by beta-glucosidase: QA636_10460.
Cellodextrin <=> Cellobiose (R11308, EC 3.2.1.4). Catalysed by endoglucanase: QA636_10215, QA636_37530.
beta-D-Glucoside <=> D-Glucose. beta-D-Glucoside + H2O <=> D-Glucose + ROH (R03527, EC 3.2.1.21). Catalysed by beta-glucosidase: QA636_10460.
D-Glucuronolactone <=> D-Glucarate. D-Glucuronolactone + NAD+ + 2 H2O <=> D-Glucarate + NADH + H+ (R02957, EC 1.2.1.3). Catalysed by aldehyde dehydrogenase (NAD+): QA636_31260, QA636_31330, QA636_32960, QA636_34970, QA636_37740.
D-Glucarate <=> 5-Dehydro-4-deoxy-D-glucarate. D-Glucarate <=> 5-Dehydro-4-deoxy-D-glucarate + H2O (R02752, EC 4.2.1.40). Catalysed by glucarate dehydratase: gudD (QA636_09010).
5-Dehydro-4-deoxy-D-glucarate <=> 2,5-Dioxopentanoate. 5-Dehydro-4-deoxy-D-glucarate <=> 2,5-Dioxopentanoate + H2O + CO2 (R02279, EC 4.2.1.41). Catalysed by 5-dehydro-4-deoxyglucarate dehydratase: kdgD (QA636_09015).
2,5-Dioxopentanoate <=> 2-Oxoglutarate. 2,5-Dioxopentanoate + NAD+ + H2O <=> 2-Oxoglutarate + NADH + H+ (R11768, EC 1.2.1.-). Catalysed by alpha-ketoglutaric semialdehyde dehydrogenase: QA636_09005.
D-Glucarate <=> 2-Dehydro-3-deoxy-D-glucarate. D-Glucarate <=> 2-Dehydro-3-deoxy-D-glucarate + H2O (R08056, EC 4.2.1.40). Catalysed by glucarate dehydratase: gudD.
2-Dehydro-3-deoxy-L-arabinonate <=> 2,5-Dioxopentanoate. 2-Dehydro-3-deoxy-L-arabinonate <=> 2,5-Dioxopentanoate + H2O (R02278, EC 4.2.1.43). Catalysed by 2-keto-3-deoxy-L-arabinonate dehydratase: QA636_40230.
O-Succinyl-L-homoserine <=> L-Homocysteine. O-Succinyl-L-homoserine + Hydrogen sulfide <=> L-Homocysteine + Succinate (R01288, EC 2.5.1.-). Catalysed by O-succinylhomoserine sulfhydrylase: QA636_40300.
Toluate <=> cis-1,2-Dihydroxy-4-methylcyclohexa-3,5-diene-1-carboxylate. Toluate + Oxygen + NADPH + H+ <=> cis-1,2-Dihydroxy-4-methylcyclohexa-3,5-diene-1-carboxylate + NADP+ (R05291, EC 1.14.12.-). Catalysed by benzoate/toluate 1,2-dioxygenase subunit alpha: QA636_11270; benzoate/toluate 1,2-dioxygenase subunit beta: QA636_11265.
Indole-3-acetaldehyde <=> Indole-3-acetate. Indole-3-acetaldehyde + NAD+ + H2O <=> Indole-3-acetate + NADH + H+ (R02678, EC 1.2.1.3). Catalysed by aldehyde dehydrogenase (NAD+): QA636_31260, QA636_31330, QA636_32960, QA636_34970, QA636_37740.
(Indol-3-yl)acetamide <=> Indole-3-acetate. (Indol-3-yl)acetamide + H2O <=> Indole-3-acetate + Ammonia (R03096, EC 3.5.1.4, 3.5.1.-). Catalysed by amidase: QA636_12620, QA636_17180, QA636_25790, QA636_25860, QA636_28740, QA636_28780, QA636_28815, QA636_30840, QA636_32655, QA636_32660, QA636_40675, QA636_41755; indoleacetamide hydrolase: iaaH (QA636_30925).
(Indol-3-yl)acetamide <=> 3-Indoleacetonitrile. (Indol-3-yl)acetamide <=> 3-Indoleacetonitrile + H2O (R04020, EC 4.2.1.84). Catalysed by nitrile hydratase subunit alpha: nthA (QA636_22425); nitrile hydratase subunit beta: nthB (QA636_22420).
3-Indoleacetonitrile <=> Indole-3-acetate. 3-Indoleacetonitrile + 2 H2O <=> Indole-3-acetate + Ammonia (R03093, EC 3.5.5.1). Catalysed by nitrilase: QA636_06465, QA636_20175, QA636_23045, QA636_25770.
Benzoyl-CoA <=> Benzoate. ATP + Benzoate + CoA <=> AMP + Diphosphate + Benzoyl-CoA (R01422, EC 6.2.1.25). Catalysed by 4-hydroxybenzoate-CoA ligase: QA636_04320.
4-Hydroxybenzoyl-CoA <=> 4-Hydroxybenzoate. ATP + 4-Hydroxybenzoate + CoA <=> AMP + Diphosphate + 4-Hydroxybenzoyl-CoA (R01300, EC 6.2.1.27). Catalysed by 4-hydroxybenzoate-CoA ligase: QA636_04320.
4-Hydroxybenzoyl-CoA <=> 4-Hydroxybenzoate. 4-Hydroxybenzoyl-CoA + H2O <=> 4-Hydroxybenzoate + CoA (R01301, EC 3.1.2.23). Catalysed by 4-hydroxybenzoyl-CoA thioesterase: QA636_40440.
Phenylacetyl-CoA <=> Phenylacetic acid. Phenylacetyl-CoA + H2O <=> Phenylacetic acid + CoA (R09840, EC 3.1.2.-). Catalysed by acyl-CoA thioesterase: paaI (QA636_30935).
3-Oxoadipate <=> 2-Maleylacetate. 3-Oxoadipate + NAD+ <=> 2-Maleylacetate + NADH + H+ (R02988, EC 1.3.1.32). Catalysed by maleylacetate reductase: QA636_03240, QA636_08110, QA636_10455.
3-Oxoadipate <=> 2-Maleylacetate. 3-Oxoadipate + NADP+ <=> 2-Maleylacetate + NADPH + H+ (R02989, EC 1.3.1.32). Catalysed by maleylacetate reductase: QA636_03240, QA636_08110, QA636_10455.
3-Hydroxyanthranilate <=> Cinnavalininate. 2 3-Hydroxyanthranilate + 4 Oxygen <=> Cinnavalininate + 2 Superoxide + 2 Hydrogen peroxide + 2 H+ (R02670, EC 1.11.1.21, 1.11.1.6). Catalysed by catalase: QA636_08715; catalase-peroxidase: katG.
Nicotinate D-ribonucleotide <=> Nicotinate. Nicotinate D-ribonucleotide + Diphosphate + ADP + Orthophosphate <=> Nicotinate + 5-Phospho-alpha-D-ribose 1-diphosphate + ATP + H2O + H+ (R01724, EC 6.3.4.21). Catalysed by nicotinate phosphoribosyltransferase: pncB (QA636_31655).
Nicotinate <=> Nicotinamide. Nicotinamide + H2O <=> Nicotinate + Ammonia (R01268, EC 3.5.1.19). Catalysed by nicotinamidase/pyrazinamidase: pncA (QA636_00875), pncA (QA636_32610).
Nicotinate D-ribonucleotide <=> Deamino-NAD+. Deamino-NAD+ + H2O <=> AMP + Nicotinate D-ribonucleotide (R03004, EC 3.6.1.22, 3.6.1.9). Catalysed by NAD+ diphosphatase: nudC (QA636_03570); nucleoside triphosphate diphosphatase: mazG.
Nicotinate D-ribonucleotide <=> Nicotinate D-ribonucleoside. Nicotinate D-ribonucleotide + H2O <=> Nicotinate D-ribonucleoside + Orthophosphate (R03346, EC 3.1.3.5). Catalysed by 5'-nucleotidase: QA636_32275; 5'/3'-nucleotidase: surE.
NAD+ <=> NADP+. ATP + NAD+ <=> ADP + NADP+ (R00104, EC 2.7.1.23). Catalysed by NAD+ kinase: QA636_18510.
NAD+ <=> Nicotinamide. NAD+ + Histone N6-acetyl-L-lysine + H2O <=> Nicotinamide + Histone-L-lysine + O-Acetyl-ADP-ribose + H+ (R10633, EC 2.3.1.286). Catalysed by NAD-dependent protein deacetylase/lipoamidase: QA636_23680.
NAD+ <=> Nicotinamide. NAD+ + Protein N6-acetyl-L-lysine + H2O <=> Nicotinamide + Protein lysine + O-Acetyl-ADP-ribose + H+ (R10634, EC 2.3.1.286). Catalysed by NAD-dependent protein deacetylase/lipoamidase: QA636_23680.
NAD+ <=> NADP+. NADPH + NAD+ + H+ <=> NADP+ + NADH + H+ (R13176, EC 7.1.1.1). Catalysed by proton-translocating NAD(P)+ transhydrogenase subunit alpha: QA636_06290, QA636_06295; proton-translocating NAD(P)+ transhydrogenase subunit beta: QA636_06300.
dGDP <=> dGTP. dGTP + Pyruvate <=> dGDP + Phosphoenolpyruvate (R01858, EC 2.7.1.40). Catalysed by pyruvate kinase: pyk.
dGDP <=> dGMP. ATP + dGMP <=> ADP + dGDP (R02090, EC 2.7.4.8). Catalysed by guanylate kinase: gmk.
dCDP <=> dCMP. ATP + dCMP <=> ADP + dCDP (R01665, EC 2.7.4.25). Catalysed by CMP/dCMP kinase: cmk.
Links Enzyme N6-(lipoyl)lysine + 4-Methyl-2-oxopentanoate and [Dihydrolipoyllysine-residue (2-methylpropanoyl)transferase] S-(3-methylbutanoyl)dihydrolipoyllysine. 4-Methyl-2-oxopentanoate + Enzyme N6-(lipoyl)lysine <=> [Dihydrolipoyllysine-residue (2-methylpropanoyl)transferase] S-(3-methylbutanoyl)dihydrolipoyllysine + CO2 (R01702, EC 1.2.4.4). Catalysed by 2-oxoisovalerate dehydrogenase E1 component subunit alpha: pdhA; 2-oxoisovalerate dehydrogenase E1 component subunit beta: QA636_17975.
GDP-mannose <=> GDP-D-mannuronate. GDP-mannose + H2O + 2 NAD+ <=> GDP-D-mannuronate + 2 NADH + 2 H+ (R00880, EC 1.1.1.132). Catalysed by GDP-mannose 6-dehydrogenase: QA636_29730.
L-Alanine <=> Pyruvate. L-Alanine + NAD+ + H2O <=> Pyruvate + Ammonia + NADH + H+ (R00396, EC 1.4.1.1). Catalysed by alanine dehydrogenase: ald (QA636_08940), ald (QA636_36300).
L-Alanine <=> L-Aspartate. L-Aspartate <=> L-Alanine + CO2 (R00397, EC 4.1.1.12). Catalysed by aspartate 4-decarboxylase: aspD.
L-Alanine <=> D-Alanine (R00401, EC 5.1.1.1). Catalysed by alanine racemase: alr (QA636_25100), alr (QA636_33700).
(1R,6S)-1,6-Dihydroxycyclohexa-2,4-diene-1-carboxylate <=> Benzoate. Benzoate + NADPH + H+ + Oxygen <=> (1R,6S)-1,6-Dihydroxycyclohexa-2,4-diene-1-carboxylate + NADP+ (R05622, EC 1.14.12.10). Catalysed by benzoate/toluate 1,2-dioxygenase subunit alpha: QA636_11270; benzoate/toluate 1,2-dioxygenase subunit beta: QA636_11265.
2,3-Dihydroxytoluene <=> 2-Hydroxy-6-keto-2,4-heptadienoate. 2,3-Dihydroxytoluene + Oxygen <=> 2-Hydroxy-6-keto-2,4-heptadienoate (R04089, EC 1.13.11.2). Catalysed by catechol 2,3-dioxygenase: QA636_03455.
Formate <=> CO2. Formate + NAD+ <=> H+ + CO2 + NADH (R00519, EC 1.17.1.9). Catalysed by formate dehydrogenase major subunit: fdhF (QA636_13920), QA636_28030, fdhF (QA636_29505); formate dehydrogenase iron-sulfur subunit: fdh3B (QA636_28025), QA636_29500; formate dehydrogenase subunit delta: QA636_29515; formate dehydrogenase subunit gamma: QA636_28020, QA636_29495; formate dehydrogenase beta subunit: QA636_13915.
Formyl-CoA <=> Oxalyl-CoA. Oxalyl-CoA <=> Formyl-CoA + CO2 (R01908, EC 4.1.1.8). Catalysed by oxalyl-CoA decarboxylase: oxc (QA636_29380).
Formyl-CoA + Oxalate <=> Oxalyl-CoA + Formate. Formyl-CoA + Oxalate <=> Formate + Oxalyl-CoA (R07290, EC 2.8.3.16). Catalysed by formyl-CoA transferase: frc (QA636_29385).
4-Guanidinobutanamide <=> 4-Guanidinobutanoate. 4-Guanidinobutanamide + H2O <=> 4-Guanidinobutanoate + Ammonia (R03180, EC 3.5.1.4). Catalysed by amidase: QA636_12620, QA636_17180, QA636_25790, QA636_25860, QA636_28740, QA636_28780, QA636_28815, QA636_30840, QA636_32655, QA636_32660, QA636_40675, QA636_41755.
D-Arginine <=> 5-Guanidino-2-oxopentanoate. D-Arginine + 2-Oxo acid <=> 5-Guanidino-2-oxopentanoate + D-Amino acid (R02924, EC 2.6.1.21). Catalysed by D-alanine transaminase: QA636_37650.
Indole <=> L-Tryptophan. L-Serine + Indole <=> L-Tryptophan + H2O (R00674, EC 4.2.1.20). Catalysed by tryptophan synthase alpha chain: trpA; tryptophan synthase beta chain: trpB.
Pyridoxal phosphate <=> Pyridoxamine phosphate. Pyridoxamine phosphate + H2O + Oxygen <=> Pyridoxal phosphate + Ammonia + Hydrogen peroxide (R00277, EC 1.4.3.5). Catalysed by pyridoxamine 5'-phosphate oxidase: pdxH.
Pyridoxamine phosphate <=> Pyridoxamine. ATP + Pyridoxamine <=> ADP + Pyridoxamine phosphate (R02493, EC 2.7.1.35). Catalysed by pyridoxine kinase: pdxY.
D-Gluconic acid <=> D-Glucono-1,5-lactone. D-Glucono-1,5-lactone + H2O <=> D-Gluconic acid (R01519, EC 3.1.1.17). Catalysed by gluconolactonase: QA636_08750, QA636_09305, QA636_09735, QA636_30635, QA636_31255, QA636_31340.
D-Glucono-1,5-lactone <=> beta-D-Glucose. beta-D-Glucose + NAD+ <=> D-Glucono-1,5-lactone + NADH + H+ (R01520, EC 1.1.1.47). Catalysed by glucose 1-dehydrogenase: QA636_09085.
D-Glucono-1,5-lactone <=> beta-D-Glucose. beta-D-Glucose + NADP+ <=> D-Glucono-1,5-lactone + NADPH + H+ (R01521, EC 1.1.1.47). Catalysed by glucose 1-dehydrogenase: QA636_09085.
D-Glucono-1,5-lactone <=> D-Glucose. D-Glucose + Ubiquinone <=> D-Glucono-1,5-lactone + Ubiquinol (R06620, EC 1.1.5.2). Catalysed by quinoprotein glucose dehydrogenase: QA636_02380, QA636_11575, QA636_17155.
D-Gluconic acid <=> 6-Phospho-D-gluconate. ATP + D-Gluconic acid <=> ADP + 6-Phospho-D-gluconate (R01737, EC 2.7.1.12). Catalysed by gluconokinase: QA636_12495.
2-Dehydro-3-deoxy-D-gluconate <=> (4S)-4,6-Dihydroxy-2,5-dioxohexanoate. 2-Dehydro-3-deoxy-D-gluconate + NAD+ <=> (4S)-4,6-Dihydroxy-2,5-dioxohexanoate + NADH + H+ (R01542, EC 1.1.1.127). Catalysed by 2-dehydro-3-deoxy-D-gluconate 5-dehydrogenase: QA636_23935.
O-Phospho-L-serine <=> L-Cysteine. O-Phospho-L-serine + Hydrogen sulfide <=> L-Cysteine + Orthophosphate (R07274, EC 2.5.1.47). Catalysed by cysteine synthase: QA636_22245, cysK.
Thiamine <=> 5-(2-Hydroxyethyl)-4-methylthiazole + 4-Amino-5-hydroxymethyl-2-methylpyrimidine. Thiamine + H2O <=> 4-Amino-5-hydroxymethyl-2-methylpyrimidine + 5-(2-Hydroxyethyl)-4-methylthiazole + H+ (R02133, EC 3.5.99.2). Catalysed by thiaminase (transcriptional activator TenA): tenA (QA636_14000).
4-Amino-5-aminomethyl-2-methylpyrimidine <=> 4-Amino-5-hydroxymethyl-2-methylpyrimidine. 4-Amino-5-aminomethyl-2-methylpyrimidine + H2O <=> 4-Amino-5-hydroxymethyl-2-methylpyrimidine + Ammonia (R09993, EC 3.5.99.2). Catalysed by thiaminase (transcriptional activator TenA): tenA.
Tryptamine <=> Indole-3-acetaldehyde. Tryptamine + H2O + Oxygen <=> Indole-3-acetaldehyde + Ammonia + Hydrogen peroxide (R02173, EC 1.4.3.4). Catalysed by monoamine oxidase: QA636_01600, QA636_32635.
3-Hydroxy-9,10-secoandrosta-1,3,5(10)-triene-9,17-dione <=> 3,4-Dihydroxy-9,10-secoandrosta-1,3,5(10)-triene-9,17-dione. 3-Hydroxy-9,10-secoandrosta-1,3,5(10)-triene-9,17-dione + Reduced FMN + Oxygen <=> 3,4-Dihydroxy-9,10-secoandrosta-1,3,5(10)-triene-9,17-dione + FMN + H2O (R09819, EC 1.14.14.12). Catalysed by 3-hydroxy-9,10-secoandrosta-1,3,5(10)-triene-9,17-dione monooxygenase: QA636_15040.
dTTP <=> dTMP. dTTP + H2O <=> dTMP + Diphosphate (R11323, EC 3.6.1.9, 3.6.1.-). Catalysed by nucleoside triphosphate diphosphatase: mazG; nucleoside triphosphate pyrophosphatase: QA636_01055, QA636_04735.
Thymidine <=> dTMP. dTMP + H2O <=> Thymidine + Orthophosphate (R01569, EC 3.1.3.5, 3.1.3.89). Catalysed by 5'-nucleotidase: QA636_32275; 5'/3'-nucleotidase: surE; 5'-nucleotidase: QA636_12855.
7,8-Diaminononanoate <=> 8-Amino-7-(carboxyamino)nonanoate. 7,8-Diaminononanoate + CO2 <=> 8-Amino-7-(carboxyamino)nonanoate (R12933, EC 6.3.3.3). Catalysed by dethiobiotin synthetase: QA636_35435, bioD.
Pimeloyl-CoA <=> 6-Carboxyhex-2-enoyl-CoA. Pimeloyl-CoA + NAD+ <=> 6-Carboxyhex-2-enoyl-CoA + NADH + H+ (R05311, EC 1.3.1.62). Catalysed by pimeloyl-CoA dehydrogenase small subunit: pimD (QA636_40310).
